Glycine, serine and threonine metabolism in Methanosarcina barkeri str. Fusaro
Subsystem of bigg_iAF692-sbml3 (dengxiao01/model_contorl), a genome-scale metabolic model of Methanosarcina barkeri str. Fusaro. It holds 3 reactions and 6 genes.
The model file names no subsystems; reactions are grouped by the subsystem or pathway that their identifiers have in BiGG, VMH, KEGG or MetaCyc, so a group may be only a fragment of its pathway.

1. mnxr145096c3, EC 6.1.1.14
   glycine + ATP + a tRNAGly -> diphosphate + AMP + Glycyl-tRNA(Gly)  (cytoplasm)
   Genes: Mbar_A1209

2. mnxr162393c3, EC 2.6.1.52
   3-phosphooxypyruvate + L-glutamate -> O-phospho-L-serine + 2-oxoglutarate  (cytoplasm)
   Genes: serC;Mbar_A1294

3. mnxr162386c3, EC 3.1.3.2, 3.1.3.29, 3.1.3.3
   O-phospho-L-serine + H2O -> L-serine + phosphate  (cytoplasm)
   Genes: Mbar_A3182 or Mbar_A1590 or Mbar_A1094 or Mbar_A1093